Quorum sensing - Alteromonas sp. I4
KEGG pathway alto02024
Organism: Alteromonas sp. I4 (Prokaryotes > Bacteria > other Gammaproteobacteria > Alteromonas)
Derived from the reference map by orthology, which does not show that the pathway is active here.
Only part of this genome's gene assignments is listed here.
Class: Cellular Processes > Cellular community - prokaryotes

Genes
  AltI4_40780: hypothetical protein [K01497; EC 3.5.4.25]
  trpE (AltI4_14490): anthranilate synthase component I [K01657; EC 4.1.3.27]
  AltI4_14480: hypothetical protein [K01658; EC 4.1.3.27]
  AltI4_33970: amino acid ABC transporter substrate-binding protein [K01999]
  secA (AltI4_11050): preprotein translocase subunit SecA [K03070; EC 7.4.2.8]
  secB (AltI4_03830): preprotein translocase subunit SecB [K03071]
  secE (AltI4_36790): preprotein translocase subunit SecE [K03073]
  secG (AltI4_19760): preprotein translocase subunit SecG [K03075]
  secY (AltI4_07090): preprotein translocase subunit SecY [K03076]
  ffh (AltI4_28240): signal recognition particle subunit SRP54 [K03106; EC 3.6.5.4]
  ftsY (AltI4_36400): fused signal recognition particle receptor [K03110]
  yajC (AltI4_31200): preprotein translocase subunit YajC [K03210]
  yidC (AltI4_44550): YidC/Oxa1 family membrane protein insertase [K03217]
  hfq (AltI4_37310): host factor-I protein [K03666]
  yfhK (AltI4_27880): two-component system, NtrC family, sensor histidine kinase GlrK [K07711; EC 2.7.13.3]
  ribD (AltI4_12990): diaminohydroxyphosphoribosylaminopyrimidine deaminase / 5-amino-6-(5-phosphoribosylamino)uracil reductase [K11752; EC 3.5.4.26, 1.1.1.193]
  secD2 (AltI4_18130): SecD/SecF fusion protein [K12257]
